Path2Models BMID000000142537: genome-scale metabolic model of Escherichia coli (strain 'clone D i2')
Generated automatically from KEGG and MetaCyc with the SuBliMinaL Toolbox for the Path2Models project (PMID 24180668). The file also holds 1152 placeholder transport steps without genes, one for each metabolite, which are not listed.

The model has 1265 reactions, 2247 metabolites and 893 genes. Metabolites by compartment: intracellular 1108, extracellular 1106, biomass 33.
The model assigns no subsystems; reactions are grouped by the KEGG pathway of their KEGG reaction, so a group may be only a fragment of its pathway. Arrows are two-way because the pipeline did not curate directions.

Subsystems (reactions, genes):
- Purine metabolism: 107, 89
- Pyrimidine metabolism: 84, 63
- Arginine and proline metabolism: 50, 43
- Amino sugar and nucleotide sugar metabolism: 48, 51
- Glycolysis / Gluconeogenesis: 45, 63
- Fatty acid biosynthesis: 43, 18
- Pyruvate metabolism: 42, 65
- Cysteine and methionine metabolism: 35, 29
- Fructose and mannose metabolism: 33, 50
- Glycine, serine and threonine metabolism: 33, 37
- Starch and sucrose metabolism: 33, 36
- Galactose metabolism: 33, 41
- Glyoxylate and dicarboxylate metabolism: 33, 44
- Fatty acid degradation: 33, 13
- Phenylalanine, tyrosine and tryptophan biosynthesis: 33, 21
- Alanine, aspartate and glutamate metabolism: 32, 35
- Pentose phosphate pathway: 30, 36
- Glycerophospholipid metabolism: 30, 28
- Porphyrin and chlorophyll metabolism: 29, 25
- Methane metabolism: 28, 50
- Carbon fixation pathways in prokaryotes: 28, 66
- Pentose and glucuronate interconversions: 28, 29
- Ubiquinone and other terpenoid-quinone biosynthesis: 28, 20
- Folate biosynthesis: 27, 19
- Citrate cycle (TCA cycle): 25, 44
- Fatty acid elongation: 25, 10
- One carbon pool by folate: 25, 15
- Valine, leucine and isoleucine biosynthesis: 24, 17
- Aminoacyl-tRNA biosynthesis: 23, 26
- Reactions with no subsystem: 21, 56
- Propanoate metabolism: 21, 32
- Pantothenate and CoA biosynthesis: 21, 26
- Carbon fixation in photosynthetic organisms: 20, 25
- Lipopolysaccharide biosynthesis: 20, 17
- Valine, leucine and isoleucine degradation: 19, 18
- Glutathione metabolism: 19, 18
- Butanoate metabolism: 19, 36
- Nicotinate and nicotinamide metabolism: 19, 17
- Nitrogen metabolism: 18, 27
- Biotin metabolism: 18, 18
- Vitamin B6 metabolism: 17, 10
- Terpenoid backbone biosynthesis: 16, 13
- Lysine biosynthesis: 15, 16
- Ascorbate and aldarate metabolism: 14, 21
- Sulfur metabolism: 14, 13
- Peptidoglycan biosynthesis: 14, 11
- Selenocompound metabolism: 13, 19
- Thiamine metabolism: 13, 11
- Glycerolipid metabolism: 12, 13
- Phenylalanine metabolism: 12, 12
- Riboflavin metabolism: 12, 10
- Biosynthesis of unsaturated fatty acids: 10, 14
- Lysine degradation: 10, 14
- Cyanoamino acid metabolism: 10, 8
- Histidine metabolism: 10, 8
- beta-Alanine metabolism: 8, 10
- Taurine and hypotaurine metabolism: 8, 11
- Tryptophan metabolism: 7, 11
- D-Glutamine and D-glutamate metabolism: 7, 9
- Tyrosine metabolism: 6, 7
- Chlorocyclohexane and chlorobenzene degradation: 6, 2
- Phosphonate and phosphinate metabolism: 6, 9
- Lipoic acid metabolism: 6, 3
- Inositol phosphate metabolism: 5, 3
- Benzoate degradation: 5, 8
- Aminobenzoate degradation: 5, 9
- C5-Branched dibasic acid metabolism: 5, 13
- Streptomycin biosynthesis: 5, 5
- alpha-Linolenic acid metabolism: 5, 2
- Biosynthesis of siderophore group nonribosomal peptides: 4, 5
- Geraniol degradation: 4, 3
- Ether lipid metabolism: 4, 1
- Arachidonic acid metabolism: 4, 3
- Sphingolipid metabolism: 4, 3
- Nitrotoluene degradation: 4, 7
- Phenylpropanoid biosynthesis: 4, 2
- Glucosinolate biosynthesis: 3, 3
- Butirosin and neomycin biosynthesis: 3, 3
- Toluene degradation: 3, 3
- Novobiocin biosynthesis: 2, 3
- Isoquinoline alkaloid biosynthesis: 2, 2
- Tropane, piperidine and pyridine alkaloid biosynthesis: 2, 2
- Styrene degradation: 2, 1
- Caprolactam degradation: 2, 3
- Fluorobenzoate degradation: 2, 2
- D-Alanine metabolism: 2, 4
- Polyketide sugar unit biosynthesis: 2, 2
- Linoleic acid metabolism: 2, 2
- Chloroalkane and chloroalkene degradation: 2, 4
- Naphthalene degradation: 2, 4
- Limonene and pinene degradation: 2, 2
- Retinol metabolism: 2, 2
- Synthesis and degradation of ketone bodies: 1, 2
- Dioxin degradation: 1, 2
- Xylene degradation: 1, 2
- Benzoxazinoid biosynthesis: 1, 1
- Biosynthesis of vancomycin group antibiotics: 1, 1
- Tetracycline biosynthesis: 1, 4
- Aflatoxin biosynthesis: 1, 4
- Biosynthesis of type II polyketide products: 1, 2
- Zeatin biosynthesis: 1, 1
- Glycosaminoglycan degradation: 1, 1
- Penicillin and cephalosporin biosynthesis: 1, 1
- Biosynthesis of ansamycins: 1, 3
- Ethylbenzene degradation: 1, 1

Biomass reaction BIOMASS_REACTION: glycine + L-tyrosine zwitterion + L-aspartate(1-) + L-lysinium(1+) + L-threonine zwitterion + L-isoleucine zwitterion + L-leucine zwitterion + L-valine zwitterion + L-argininium(1+) + L-asparagine zwitterion + glutamate(1-) + L-glutamine zwitterion + L-proline + L-histidine zwitterion + L-alanine zwitterion + L-serine + L-cysteine zwitterion + L-methionine zwitterion + L-phenylalanine + L-tryptophan zwitterion + AMP + GMP(3-) + CMP + UMP(2-) + dAMP + dGMP(2-) + dCMP(2-) + dTMP + glycogen + ATP => ADP + phosphate + biomass